One subsystem of SRR9220085.asm1 (Gibbons-Lab/2021_microbiome_course_data), a genome-scale metabolic model of an organism or community that the file does not name: 3 reactions and 2 genes.
The model file names no subsystems; reactions are grouped by the subsystem or pathway that their identifiers have in BiGG, VMH, KEGG or MetaCyc, so a group may be only a fragment of its pathway.

- D-Galactose 6-phosphate ⇌ D-Tagatose 6-phosphate in the cytosol. Galactose-6-phosphate isomerase, no gene assigned.
- Alpha-D-Galactose 1-phosphate + H+ + UTP ⇌ Diphosphate + UDPgalactose in the cytosol. Galactose 1 phosphate uridylyltransferase (EC 2.7.7.10, 2.7.7.64), encoded by k141_21_45.
- H2O + Raffinose → D-Galactose + Sucrose in the cytosol. Raffinose galactohydrolase (EC 3.2.1.22), encoded by k141_14_10.

Genes: k141_21_45, k141_14_10

Subsystem: Galactose metabolism